One subsystem of AGORA2 Campylobacter coli LMG 23336, a genome-scale metabolic model of Campylobacter coli LMG 23336, version 2.01: 8 reactions and 11 genes.

1. Sedoheptulose 1,7-bisphosphate D-glyceraldehyde-3-phosphate-lyase, EC 4.1.2.13
   Sedoheptulose 1,7-bisphosphate <=> Dihydroxyacetone phosphate + D-Erythrose 4-phosphate  (cytosol)
   Genes: CCO76_RS03680
   MetaNetX MNXR2186

2. Transaldolase, EC 2.2.1.2
   Glyceraldehyde 3-phosphate + Sedoheptulose 7-phosphate <=> D-Erythrose 4-phosphate + D-Fructose 6-phosphate  (cytosol)
   Genes: 887303.3.1355_41.peg
   KEGG R01827; MetaNetX MNXR104715

3. Transketolase, EC 2.2.1.1
   D-Erythrose 4-phosphate + D-xylulose 5-phosphate(2-) <=> D-Fructose 6-phosphate + Glyceraldehyde 3-phosphate  (cytosol)
   Genes: 887303.3.759_42.peg
   KEGG R01830; MetaNetX MNXR104869

4. D-xylulose-5-phosphate:thiamin diphosphate glycolaldehydetransferase
   H+ + Thiamine diphosphate + D-xylulose 5-phosphate(2-) <=> alpha,beta-Dihydroxyethyl-ThDP + Glyceraldehyde 3-phosphate  (cytosol)
   Genes: WP_002829768.1

5. Transketolase, EC 2.2.1.1
   alpha-D-Ribose 5-phosphate + D-xylulose 5-phosphate(2-) <=> Glyceraldehyde 3-phosphate + Sedoheptulose 7-phosphate  (cytosol)
   Genes: 887303.3.759_42.peg
   MetaNetX MNXR104868

6. Phosphoribosylpyrophosphate Synthetase, EC 2.7.6.1
   ATP + alpha-D-Ribose 5-phosphate <=> AMP + H+ + 5-Phospho-alpha-D-ribose 1-diphosphate  (cytosol)
   Genes: CCO76_RS06140 or FOC43_RS02890 [WP_002779602.1]
   MetaNetX MNXR103215

7. Ribose-5-Phosphate Isomerase, EC 5.3.1.6
   alpha-D-Ribose 5-phosphate <=> D-ribulose 5-phosphate(2-)  (cytosol)
   Genes: 887303.3.490_40.peg
   MetaNetX MNXR104084

8. Ribulose 5-Phosphate 3-Epimerase, EC 5.1.3.1
   D-ribulose 5-phosphate(2-) <=> D-xylulose 5-phosphate(2-)  (cytosol)
   Genes: (rpe [WP_002783571.1] or CCO76_RS05965) or (CCO76_RS00765 or WP_002830392.1)
   KEGG R01529; MetaNetX MNXR104083

Genes: CCO76_RS03680, CCO76_RS06140, FOC43_RS02890, rpe, CCO76_RS05965, CCO76_RS00765, WP_002830392.1, 887303.3.490_40.peg, 887303.3.1355_41.peg, WP_002829768.1, 887303.3.759_42.peg

Subsystem: Pentose phosphate pathway